One subsystem of SRR9275227.asm1 (Gibbons-Lab/2021_microbiome_course_data), a genome-scale metabolic model of an organism or community that the file does not name: 7 reactions and 12 genes.
The model file names no subsystems; reactions are grouped by the subsystem or pathway that their identifiers have in BiGG, VMH, KEGG or MetaCyc, so a group may be only a fragment of its pathway.

- N-Acetyl-D-glucosamine 1-phosphate + H+ + UTP <=> Diphosphate + UDP-N-acetyl-D-galactosamine in the cytosol. UDP N acetylglucosamine diphosphorylase (EC 2.7.7.23), encoded by k141_38_11. MetaNetX MNXR105047.
- ATP + L-Glutamate + Ammonium => ADP + L-Glutamine + H+ + Phosphate in the cytosol. Glutamine synthetase (EC 6.3.1.2), encoded by k141_37_35 or k141_38_118. Rhea 16169, 16170; KEGG R00253; MetaNetX MNXR100024.
- L-Glutamine + H2O => L-Glutamate + Ammonium in the cytosol. Glutaminase (EC 1.4.1.13, 1.4.7.1, 3.5.1.2, 3.5.1.38, 4.3.3.6, 6.3.4.2, 6.3.5.2, 6.3.5.4, 6.3.5.5), encoded by k141_0_22 or k141_2_98 or k141_2_99 or k141_38_189 or k141_45_106. Rhea 15889, 15890; KEGG R00256; MetaNetX MNXR100030.
- L-Glutamate + H2O + NAD+ <=> 2-Oxoglutarate + H+ + NADH + Ammonium in the cytosol. Glutamate dehydrogenase  NAD (EC 1.4.1.2, 1.4.1.3, 1.4.1.4), encoded by k141_49_22. Rhea 15133, 15134; KEGG R00243; MetaNetX MNXR100085.
- L-Glutamate + H2O + NADP+ <=> 2-Oxoglutarate + H+ + NADPH + Ammonium in the cytosol. Glutamate dehydrogenase (NADP) (EC 1.4.1.13, 1.4.1.3, 1.4.1.4), encoded by k141_49_22 or (k141_41_77 and k141_45_105). Rhea 11612, 11613; KEGG R00248; MetaNetX MNXR100086.
- 2-Oxoglutarate + L-Glutamine + H+ + NADH => 2 L-Glutamate + NAD+ in the cytosol. Glutamate synthase  NADH2 (EC 1.4.1.14), encoded by k141_13_40 or k141_45_105 or k141_45_106 or (k141_45_105 and k141_45_106). Rhea 13753, 13754; KEGG R00093; MetaNetX MNXR100289.
- 2-Oxoglutarate + L-Glutamine + H+ + NADPH => 2 L-Glutamate + NADP+ in the cytosol. Glutamate synthase (NADPH) (EC 1.4.1.13), encoded by k141_13_40 or k141_45_105 or k141_45_106 or (k141_41_77 and k141_45_105) or (k141_45_105 and k141_45_106). Rhea 15501, 15502; KEGG R00114; MetaNetX MNXR100291.

Genes: k141_37_35, k141_38_118, k141_49_22, k141_41_77, k141_45_105, k141_0_22, k141_2_98, k141_2_99, k141_38_189, k141_45_106, k141_13_40, k141_38_11

Subsystem: Glutamate metabolism